Fatty acid metabolism - Neisseria animalis
KEGG pathway naq01212
Organism: Neisseria animalis (Prokaryotes > Bacteria > Betaproteobacteria > Neisseria)
Projected from a reference pathway through KEGG orthologs, so not all of it need apply to this organism.
Class: Pathway map

Fatty acid biosynthesis, elongation (module M00083, complete in this genome)
1) Acetyl-[acyl-carrier protein] + Malonyl-[acyl-carrier protein] => Acetoacetyl-[acp]. Acetyl-[acyl-carrier protein] + Malonyl-[acyl-carrier protein] <=> Acetoacetyl-[acp] + CO2 + Acyl-carrier protein (R04355, EC 2.3.1.179). Catalysed by 3-oxoacyl-[acyl-carrier-protein] synthase II: fabF (D0T90_03755).
2) Acetoacetyl-[acp] => (3R)-3-Hydroxybutanoyl-[acyl-carrier protein]. (3R)-3-Hydroxybutanoyl-[acyl-carrier protein] + NADP+ <=> Acetoacetyl-[acp] + NADPH + H+ (R04533, EC 1.1.1.100). Catalysed by 3-oxoacyl-[acyl-carrier protein] reductase: fabG (D0T90_06345).
3) (3R)-3-Hydroxybutanoyl-[acyl-carrier protein] => But-2-enoyl-[acyl-carrier protein]. (3R)-3-Hydroxybutanoyl-[acyl-carrier protein] <=> But-2-enoyl-[acyl-carrier protein] + H2O (R04428, EC 4.2.1.59). Catalysed by 3-hydroxyacyl-[acyl-carrier-protein] dehydratase: fabZ (D0T90_03970).
4) But-2-enoyl-[acyl-carrier protein] => Butyryl-[acp]. Butyryl-[acp] + NAD+ <=> But-2-enoyl-[acyl-carrier protein] + NADH + H+ (R04429, EC 1.3.1.9). Catalysed by enoyl-[acyl-carrier protein] reductase I: fabI (D0T90_06335). Alternatively: Butyryl-[acp] + NADP+ <=> But-2-enoyl-[acyl-carrier protein] + NADPH + H+ (R04430, EC 1.3.1.10). Catalysed by enoyl-[acyl-carrier protein] reductase I: fabI.
5) Butyryl-[acp] + Malonyl-[acyl-carrier protein] => 3-Oxohexanoyl-[acp]. Butyryl-[acp] + Malonyl-[acyl-carrier protein] <=> 3-Oxohexanoyl-[acp] + CO2 + Acyl-carrier protein (R04952, EC 2.3.1.179). Catalysed by 3-oxoacyl-[acyl-carrier-protein] synthase II: fabF.
6) 3-Oxohexanoyl-[acp] => (3R)-3-Hydroxyhexanoyl-[acyl-carrier protein]. (3R)-3-Hydroxyhexanoyl-[acyl-carrier protein] + NADP+ <=> 3-Oxohexanoyl-[acp] + NADPH + H+ (R04953, EC 1.1.1.100). Catalysed by 3-oxoacyl-[acyl-carrier protein] reductase: fabG.
7) (3R)-3-Hydroxyhexanoyl-[acyl-carrier protein] => trans-Hex-2-enoyl-[acp]. (3R)-3-Hydroxyhexanoyl-[acyl-carrier protein] <=> trans-Hex-2-enoyl-[acp] + H2O (R04954, EC 4.2.1.59). Catalysed by 3-hydroxyacyl-[acyl-carrier-protein] dehydratase: fabZ.
8) trans-Hex-2-enoyl-[acp] => Hexanoyl-[acp]. Hexanoyl-[acp] + NAD+ <=> trans-Hex-2-enoyl-[acp] + NADH + H+ (R04955, EC 1.3.1.9). Catalysed by enoyl-[acyl-carrier protein] reductase I: fabI. Alternatively: Hexanoyl-[acp] + NADP+ <=> trans-Hex-2-enoyl-[acp] + NADPH + H+ (R04956, EC 1.3.1.10). Catalysed by enoyl-[acyl-carrier protein] reductase I: fabI.
9) Hexanoyl-[acp] + Malonyl-[acyl-carrier protein] => 3-Oxooctanoyl-[acp]. Hexanoyl-[acp] + Malonyl-[acyl-carrier protein] <=> 3-Oxooctanoyl-[acp] + CO2 + Acyl-carrier protein (R04957, EC 2.3.1.179). Catalysed by 3-oxoacyl-[acyl-carrier-protein] synthase II: fabF.
10) 3-Oxooctanoyl-[acp] => (3R)-3-Hydroxyoctanoyl-[acyl-carrier protein]. (3R)-3-Hydroxyoctanoyl-[acyl-carrier protein] + NADP+ <=> 3-Oxooctanoyl-[acp] + NADPH + H+ (R04536, EC 1.1.1.100). Catalysed by 3-oxoacyl-[acyl-carrier protein] reductase: fabG.
11) (3R)-3-Hydroxyoctanoyl-[acyl-carrier protein] => trans-Oct-2-enoyl-[acp]. (3R)-3-Hydroxyoctanoyl-[acyl-carrier protein] <=> trans-Oct-2-enoyl-[acp] + H2O (R04537, EC 4.2.1.59). Catalysed by 3-hydroxyacyl-[acyl-carrier-protein] dehydratase: fabZ.
12) trans-Oct-2-enoyl-[acp] => Octanoyl-[acp]. Octanoyl-[acp] + NAD+ <=> trans-Oct-2-enoyl-[acp] + NADH + H+ (R04958, EC 1.3.1.9). Catalysed by enoyl-[acyl-carrier protein] reductase I: fabI. Alternatively: Octanoyl-[acp] + NADP+ <=> trans-Oct-2-enoyl-[acp] + NADPH + H+ (R04959, EC 1.3.1.10). Catalysed by enoyl-[acyl-carrier protein] reductase I: fabI.
13) Octanoyl-[acp] + Malonyl-[acyl-carrier protein] => 3-Oxodecanoyl-[acp]. Octanoyl-[acp] + Malonyl-[acyl-carrier protein] <=> 3-Oxodecanoyl-[acp] + CO2 + Acyl-carrier protein (R04960, EC 2.3.1.179). Catalysed by 3-oxoacyl-[acyl-carrier-protein] synthase II: fabF.
14) 3-Oxodecanoyl-[acp] => (3R)-3-Hydroxydecanoyl-[acyl-carrier protein]. (3R)-3-Hydroxydecanoyl-[acyl-carrier protein] + NADP+ <=> 3-Oxodecanoyl-[acp] + NADPH (R04534, EC 1.1.1.100). Catalysed by 3-oxoacyl-[acyl-carrier protein] reductase: fabG.
15) (3R)-3-Hydroxydecanoyl-[acyl-carrier protein] => trans-Dec-2-enoyl-[acp]. (3R)-3-Hydroxydecanoyl-[acyl-carrier protein] <=> trans-Dec-2-enoyl-[acp] + H2O (R04535, EC 4.2.1.59). Catalysed by 3-hydroxyacyl-[acyl-carrier-protein] dehydratase: fabZ.
16) trans-Dec-2-enoyl-[acp] => Decanoyl-[acp]. Decanoyl-[acp] + NAD+ <=> trans-Dec-2-enoyl-[acp] + NADH + H+ (R04961, EC 1.3.1.9). Catalysed by enoyl-[acyl-carrier protein] reductase I: fabI. Alternatively: Decanoyl-[acp] + NADP+ <=> trans-Dec-2-enoyl-[acp] + NADPH + H+ (R04962, EC 1.3.1.10). Catalysed by enoyl-[acyl-carrier protein] reductase I: fabI.
17) Decanoyl-[acp] + Malonyl-[acyl-carrier protein] => 3-Oxododecanoyl-[acp]. Decanoyl-[acp] + Malonyl-[acyl-carrier protein] <=> 3-Oxododecanoyl-[acp] + CO2 + Acyl-carrier protein (R04963, EC 2.3.1.179). Catalysed by 3-oxoacyl-[acyl-carrier-protein] synthase II: fabF.
18) 3-Oxododecanoyl-[acp] => (3R)-3-Hydroxydodecanoyl-[acyl-carrier protein]. (3R)-3-Hydroxydodecanoyl-[acyl-carrier protein] + NADP+ <=> 3-Oxododecanoyl-[acp] + NADPH + H+ (R04964, EC 1.1.1.100). Catalysed by 3-oxoacyl-[acyl-carrier protein] reductase: fabG.
19) (3R)-3-Hydroxydodecanoyl-[acyl-carrier protein] => trans-Dodec-2-enoyl-[acp]. (3R)-3-Hydroxydodecanoyl-[acyl-carrier protein] <=> trans-Dodec-2-enoyl-[acp] + H2O (R04965, EC 4.2.1.59). Catalysed by 3-hydroxyacyl-[acyl-carrier-protein] dehydratase: fabZ.
20) trans-Dodec-2-enoyl-[acp] => Dodecanoyl-[acyl-carrier protein]. Dodecanoyl-[acyl-carrier protein] + NAD+ <=> trans-Dodec-2-enoyl-[acp] + NADH + H+ (R04724, EC 1.3.1.9). Catalysed by enoyl-[acyl-carrier protein] reductase I: fabI. Alternatively: Dodecanoyl-[acyl-carrier protein] + NADP+ <=> trans-Dodec-2-enoyl-[acp] + NADPH + H+ (R04725, EC 1.3.1.10). Catalysed by enoyl-[acyl-carrier protein] reductase I: fabI.
21) Dodecanoyl-[acyl-carrier protein] + Malonyl-[acyl-carrier protein] => 3-Oxotetradecanoyl-[acp]. Dodecanoyl-[acyl-carrier protein] + Malonyl-[acyl-carrier protein] <=> 3-Oxotetradecanoyl-[acp] + CO2 + Acyl-carrier protein (R04726, EC 2.3.1.179). Catalysed by 3-oxoacyl-[acyl-carrier-protein] synthase II: fabF.
22) 3-Oxotetradecanoyl-[acp] => (3R)-3-Hydroxytetradecanoyl-[acyl-carrier protein]. (3R)-3-Hydroxytetradecanoyl-[acyl-carrier protein] + NADP+ <=> 3-Oxotetradecanoyl-[acp] + NADPH + H+ (R04566, EC 1.1.1.100). Catalysed by 3-oxoacyl-[acyl-carrier protein] reductase: fabG.
23) (3R)-3-Hydroxytetradecanoyl-[acyl-carrier protein] => trans-Tetradec-2-enoyl-[acp]. (3R)-3-Hydroxytetradecanoyl-[acyl-carrier protein] <=> trans-Tetradec-2-enoyl-[acp] + H2O (R04568, EC 4.2.1.59). Catalysed by 3-hydroxyacyl-[acyl-carrier-protein] dehydratase: fabZ.
24) trans-Tetradec-2-enoyl-[acp] => Tetradecanoyl-[acp]. Tetradecanoyl-[acp] + NAD+ <=> trans-Tetradec-2-enoyl-[acp] + NADH + H+ (R04966, EC 1.3.1.9). Catalysed by enoyl-[acyl-carrier protein] reductase I: fabI. Alternatively: Tetradecanoyl-[acp] + NADP+ <=> trans-Tetradec-2-enoyl-[acp] + NADPH + H+ (R04967, EC 1.3.1.10). Catalysed by enoyl-[acyl-carrier protein] reductase I: fabI.
25) Tetradecanoyl-[acp] + Malonyl-[acyl-carrier protein] => 3-Oxohexadecanoyl-[acp]. Tetradecanoyl-[acp] + Malonyl-[acyl-carrier protein] <=> 3-Oxohexadecanoyl-[acp] + CO2 + Acyl-carrier protein (R04968, EC 2.3.1.179). Catalysed by 3-oxoacyl-[acyl-carrier-protein] synthase II: fabF.
26) 3-Oxohexadecanoyl-[acp] => (3R)-3-Hydroxypalmitoyl-[acyl-carrier protein]. (3R)-3-Hydroxypalmitoyl-[acyl-carrier protein] + NADP+ <=> 3-Oxohexadecanoyl-[acp] + NADPH + H+ (R04543, EC 1.1.1.100). Catalysed by 3-oxoacyl-[acyl-carrier protein] reductase: fabG.
27) (3R)-3-Hydroxypalmitoyl-[acyl-carrier protein] => trans-Hexadec-2-enoyl-[acp]. (3R)-3-Hydroxypalmitoyl-[acyl-carrier protein] <=> trans-Hexadec-2-enoyl-[acp] + H2O (R04544, EC 4.2.1.59). Catalysed by 3-hydroxyacyl-[acyl-carrier-protein] dehydratase: fabZ.
28) trans-Hexadec-2-enoyl-[acp] => Hexadecanoyl-[acp]. Hexadecanoyl-[acp] + NAD+ <=> trans-Hexadec-2-enoyl-[acp] + NADH + H+ (R04969, EC 1.3.1.9). Catalysed by enoyl-[acyl-carrier protein] reductase I: fabI. Alternatively: Hexadecanoyl-[acp] + NADP+ <=> trans-Hexadec-2-enoyl-[acp] + NADPH + H+ (R04970, EC 1.3.1.10). Catalysed by enoyl-[acyl-carrier protein] reductase I: fabI.

Fatty acid biosynthesis, initiation (module M00082, complete in this genome)
1) Acetyl-CoA => Malonyl-CoA. ATP + Acetyl-CoA + HCO3- <=> ADP + Orthophosphate + Malonyl-CoA (R00742, EC 6.4.1.2). Catalysed by acetyl-CoA carboxylase, biotin carboxylase subunit: accC (D0T90_03305); acetyl-CoA carboxylase carboxyl transferase subunit alpha: D0T90_10665; acetyl-CoA carboxylase carboxyl transferase subunit beta: D0T90_07990; acetyl-CoA carboxylase biotin carboxyl carrier protein: D0T90_03310.
2) Malonyl-CoA => Malonyl-[acyl-carrier protein]. Malonyl-CoA + Acyl-carrier protein <=> CoA + Malonyl-[acyl-carrier protein] (R01626, EC 2.3.1.39). Catalysed by [acyl-carrier-protein] S-malonyltransferase: fabD (D0T90_06355).
3) From the substrate of step 1: Acetyl-CoA => Acetyl-[acyl-carrier protein]. Reaction R01624. No gene is listed for this step.
4) Acetyl-[acyl-carrier protein] + Malonyl-[acyl-carrier protein] => Acetoacetyl-[acp]. Reaction R04355 (fabF), as in step 1 of module M00083.
Alternative to steps 3-4: Acetyl-CoA + Malonyl-[acyl-carrier protein] => Acetoacetyl-[acp]. Acetyl-CoA + Malonyl-[acyl-carrier protein] <=> Acetoacetyl-[acp] + CoA + CO2 (R10707, EC 2.3.1.180). Catalysed by 3-oxoacyl-[acyl-carrier-protein] synthase III: D0T90_06365.

Further reactions
Hexadecanoic acid => Palmitoyl-CoA. ATP + Hexadecanoic acid + CoA <=> AMP + Palmitoyl-CoA + Diphosphate (R01280, EC 6.2.1.3). Catalysed by long-chain-fatty-acid---CoA ligase: D0T90_10580, D0T90_10645.
Hexadecanoyl-[acp] => 3-Oxostearoyl-[acp]. Hexadecanoyl-[acp] + Malonyl-[acyl-carrier protein] <=> 3-Oxostearoyl-[acp] + Acyl-carrier protein + CO2 (R07762, EC 2.3.1.179). Catalysed by 3-oxoacyl-[acyl-carrier-protein] synthase II: fabF.
3-Oxostearoyl-[acp] => (3R)-3-Hydroxyoctadecanoyl-[acyl-carrier protein]. 3-Oxostearoyl-[acp] + NADPH + H+ <=> (3R)-3-Hydroxyoctadecanoyl-[acyl-carrier protein] + NADP+ (R07763, EC 1.1.1.100). Catalysed by 3-oxoacyl-[acyl-carrier protein] reductase: fabG.
(3R)-3-Hydroxyoctadecanoyl-[acyl-carrier protein] => (2E)-Octadecenoyl-[acp]. (3R)-3-Hydroxyoctadecanoyl-[acyl-carrier protein] <=> (2E)-Octadecenoyl-[acp] + H2O (R07764, EC 2.3.1.-, 4.2.1.-). Catalysed by 3-hydroxyacyl-[acyl-carrier-protein] dehydratase: fabZ.
(2E)-Octadecenoyl-[acp] => Octadecanoyl-[acyl-carrier protein]. (2E)-Octadecenoyl-[acp] + NADH + H+ <=> Octadecanoyl-[acyl-carrier protein] + NAD+ (R07765, EC 1.3.1.9). Catalysed by enoyl-[acyl-carrier protein] reductase I: fabI.

Modules complete in this genome
beta-Oxidation, acyl-CoA synthesis (M00086)
Fatty acid biosynthesis, initiation (M00082)
Fatty acid biosynthesis, elongation (M00083)
